Fructose and mannose metabolism in Campylobacter jejuni subsp. jejuni 00-2544
Subsystem of 1383068.3 (emmamglass/PATHGENN), a genome-scale metabolic model of Campylobacter jejuni subsp. jejuni 00-2544. It holds 6 reactions and 8 genes.
The model file names no subsystems; reactions are grouped by the subsystem or pathway that their identifiers have in BiGG, VMH, KEGG or MetaCyc, so a group may be only a fragment of its pathway.
The model names genes by KEGG entries, such as twi:Thewi_0157. These are probably homologs, not this organism's own genes.

reaction | equation | compartment | EC | gene rule | PMID
D-Mannose 6-phosphate 1,6-phosphomutase | D-Mannose1-phosphate <=> D-mannose-6-phosphate | cytosol | 5.4.2.8 | cje:Cj1407c | -
D-Allose-6-Phosphate Aldose-Ketose-Isomerase | D-Allose 6-phosphate <=> Allulose 6-phosphate | cytosol | 5.3.1.- | twi:Thewi_0157 or pcay:FRD00_24375 or cje:Cj0925 | -
D-Fructose 1-phosphate D-glyceraldehyde-3-phosphate-lyase | D-fructose-1-phosphate <=> D-Glyceraldehyde + Glycerone-phosphate | cytosol | 4.1.2.13 | cje:Cj0597 | -
L-fucose:NAD+ 1-oxidoreductase | L-Fucose + NAD <=> L-Fucono-1,5-lactone + NADH + H+ | cytosol | 1.1.1.122 | cje:Cj0485 | -
Mannose-1-Phosphate Guanylyltransferase | GTP + D-Mannose1-phosphate => GDP-mannose + PPi | cytosol | 2.7.7.13 | ful:C4N20_04100 | -
GDP-L-fucose synthase | GDP-4-dehydro-D-rhamnose + NADPH + H+ <=> GDP-L-fucose + NADP | cytosol | 1.1.1.271 | cje:Cj1428c | -

Genes: cje:Cj1407c, twi:Thewi_0157, pcay:FRD00_24375, cje:Cj0925, cje:Cj0597, cje:Cj0485, ful:C4N20_04100, cje:Cj1428c